Microbial metabolism in diverse environments - Macadamia integrifolia (macadamia nut) (part 2 of 2)
KEGG pathway ming01120
Organism: Macadamia integrifolia (macadamia nut) (Eukaryotes > Plants > Eudicots > Protea family)
The steps and any description are KEGG's general ones. This genome's genes are matched to them by orthology.

Further reactions:
- L-Glutamate <=> L-Glutamyl-tRNA(Glu). tRNA(Glu) + L-Glutamate + ATP <=> L-Glutamyl-tRNA(Glu) + Diphosphate + AMP (R05578, EC 6.1.1.17). Catalysed by glutamyl-tRNA synthetase: 122069751, 122078144.
- L-Glutamyl-tRNA(Glu) <=> (S)-4-Amino-5-oxopentanoate. L-Glutamyl-tRNA(Glu) + NADPH + H+ <=> (S)-4-Amino-5-oxopentanoate + tRNA(Glu) + NADP+ (R04109, EC 1.2.1.70). Catalysed by glutamyl-tRNA reductase: 122084600, 122088933.
- (S)-4-Amino-5-oxopentanoate <=> 5-Aminolevulinate. 5-Aminolevulinate <=> (S)-4-Amino-5-oxopentanoate (R02272, EC 5.4.3.8). Catalysed by glutamate-1-semialdehyde 2,1-aminomutase: 122076643.
- 5-Aminolevulinate <=> Porphobilinogen. 2 5-Aminolevulinate <=> Porphobilinogen + 2 H2O (R00036, EC 4.2.1.24). Catalysed by porphobilinogen synthase: 122067710.
- Porphobilinogen <=> Hydroxymethylbilane. 4 Porphobilinogen + H2O <=> Hydroxymethylbilane + 4 Ammonia (R00084, EC 2.5.1.61). Catalysed by hydroxymethylbilane synthase: 122076881.
- Hydroxymethylbilane <=> Uroporphyrinogen III. Hydroxymethylbilane <=> Uroporphyrinogen III + H2O (R03165, EC 4.2.1.75). Catalysed by uroporphyrinogen-III synthase: 122074560, 122078731.
- Uroporphyrinogen III <=> Precorrin 2. 2 S-Adenosyl-L-methionine + Uroporphyrinogen III <=> 2 S-Adenosyl-L-homocysteine + Precorrin 2 (R03194, EC 2.1.1.107). Catalysed by uroporphyrin-III C-methyltransferase: 122061995, 122088414.
- Isocitrate <=> Glyoxylate. Isocitrate <=> Succinate + Glyoxylate (R00479, EC 4.1.3.1). Catalysed by isocitrate/methylisocitrate lyase: 122078992, 122078993.
- Isocitrate <=> 2-Oxoglutarate. Isocitrate + NAD+ <=> 2-Oxoglutarate + CO2 + NADH + H+ (R00709, EC 1.1.1.41). Catalysed by isocitrate dehydrogenase (NAD+): 122062451, 122087641, 122089084, 122094688.
- 3-Phospho-D-glycerate <=> 3-Phosphonooxypyruvate. 3-Phospho-D-glycerate + NAD+ <=> 3-Phosphonooxypyruvate + NADH + H+ (R01513, EC 1.1.1.95). Catalysed by D-3-phosphoglycerate dehydrogenase / 2-oxoglutarate reductase: 122068379, 122068815, 122074534, 122079981, 122084425.
- D-Glyceraldehyde 3-phosphate <=> 3-Phospho-D-glycerate. D-Glyceraldehyde 3-phosphate + NADP+ + H2O <=> 3-Phospho-D-glycerate + NADPH + H+ (R01058, EC 1.2.1.9). Catalysed by glyceraldehyde-3-phosphate dehydrogenase (NADP+): 122082681, 122086655.
- D-Fructose 6-phosphate <=> D-Fructose 1,6-bisphosphate. Diphosphate + D-Fructose 6-phosphate <=> Orthophosphate + D-Fructose 1,6-bisphosphate (R00764, EC 2.7.1.90). Catalysed by diphosphate-dependent phosphofructokinase: 122059882, 122073723, 122084515, 122094407.
- D-Ribose 5-phosphate <=> 5-Phospho-alpha-D-ribose 1-diphosphate. ATP + D-Ribose 5-phosphate <=> AMP + 5-Phospho-alpha-D-ribose 1-diphosphate (R01049, EC 2.7.6.1). Catalysed by ribose-phosphate pyrophosphokinase: 122058204, 122060044.
- Delta1-Piperideine-2-carboxylate <=> L-Pipecolate. L-Pipecolate + NAD+ <=> Delta1-Piperideine-2-carboxylate + NADH + H+ (R02201, EC 1.5.1.1). Catalysed by 1-piperideine-2-carboxylate/1-pyrroline-2-carboxylate reductase [NAD(P)H]: 122082512.
- L-Pipecolate <=> (S)-2,3,4,5-Tetrahydropyridine-2-carboxylate. L-Pipecolate + Oxygen <=> (S)-2,3,4,5-Tetrahydropyridine-2-carboxylate + Hydrogen peroxide (R02204, EC 1.5.3.7). Catalysed by sarcosine oxidase / L-pipecolate oxidase: 122075576.
- L-2-Aminoadipate 6-semialdehyde <=> L-2-Aminoadipate. L-2-Aminoadipate 6-semialdehyde + NAD+ + H2O <=> L-2-Aminoadipate + NADH + H+ (R03102, EC 1.2.1.31). Catalysed by aldehyde dehydrogenase family 7 member A1: 122090163.
- L-2-Aminoadipate 6-semialdehyde <=> L-2-Aminoadipate. L-2-Aminoadipate 6-semialdehyde + NADP+ + H2O <=> L-2-Aminoadipate + NADPH + H+ (R03103, EC 1.2.1.31). Catalysed by aldehyde dehydrogenase family 7 member A1: 122090163.
- L-Serine <=> O-Acetyl-L-serine. L-Serine + Acetyl-CoA <=> O-Acetyl-L-serine + CoA (R00586, EC 2.3.1.30). Catalysed by serine O-acetyltransferase: 122058058, 122059292, 122078533, 122083289, 122092781.
- Hydrogen sulfide + O-Acetyl-L-serine <=> Acetate + L-Cysteine. O-Acetyl-L-serine + Hydrogen sulfide <=> L-Cysteine + Acetate (R00897, EC 2.5.1.47). Catalysed by cysteine synthase: 122089975, 122092054, 122093167, 122094268; L-3-cyanoalanine synthase/ cysteine synthase: 122066723, 122075314, 122075315.
- L-Serine <=> 5,10-Methylenetetrahydromethanopterin. L-Serine + 5,6,7,8-Tetrahydromethanopterin <=> 5,10-Methylenetetrahydromethanopterin + Glycine + H2O (R09099, EC 2.1.2.1). Catalysed by glycine hydroxymethyltransferase: 122057455, 122059930, 122070397, 122073845, 122075490, 122084376, 122090732.
- 2-Phospho-D-glycerate <=> 3-Phospho-D-glycerate (R01518, EC 5.4.2.11, 5.4.2.12). Catalysed by 2,3-bisphosphoglycerate-dependent phosphoglycerate mutase: 122073949, 122088231; 2,3-bisphosphoglycerate-independent phosphoglycerate mutase: 122057844; 2,3-bisphosphoglycerate-dependent phosphoglycerate mutase: 122072739.
- alpha-D-Glucose 6-phosphate <=> beta-D-Fructose 6-phosphate (R02740, EC 5.3.1.9). Catalysed by glucose-6-phosphate isomerase: 122076978, 122093592.
- Homogentisate <=> 4-Maleylacetoacetate. Homogentisate + Oxygen <=> 4-Maleylacetoacetate (R02519, EC 1.13.11.5). Catalysed by homogentisate 1,2-dioxygenase: 122085515.
- 4-Maleylacetoacetate <=> 4-Fumarylacetoacetate (R03181, EC 5.2.1.2). Catalysed by maleylacetoacetate isomerase: 122066236, 122085744.
- 3-Fumarylpyruvate <=> Fumarate + Pyruvate. 3-Fumarylpyruvate + H2O <=> Fumarate + Pyruvate (R01085, EC 3.7.1.5). Catalysed by acylpyruvate hydrolase: 122057241.
- Formate <=> CO2. Formate + NAD+ <=> H+ + CO2 + NADH (R00519, EC 1.17.1.9). Catalysed by formate dehydrogenase: 122069409, 122077066, 122077067.
- S-(Hydroxymethyl)glutathione <=> S-Formylglutathione. S-(Hydroxymethyl)glutathione + NAD+ <=> S-Formylglutathione + NADH + H+ (R06983, EC 1.1.1.284). Catalysed by S-(hydroxymethyl)glutathione dehydrogenase / alcohol dehydrogenase: 122057663, 122070139, 122081262, 122083106, 122083568, 122084601, 122085401, 122085878.
- S-Formylglutathione <=> Formate. S-Formylglutathione + H2O <=> Formate + Glutathione (R00527, EC 3.1.2.12). Catalysed by S-formylglutathione hydrolase: 122089284.
- D-Gluconic acid <=> 6-Phospho-D-gluconate. ATP + D-Gluconic acid <=> ADP + 6-Phospho-D-gluconate (R01737, EC 2.7.1.12). Catalysed by gluconokinase: 122063141.
- L-Aspartate 4-semialdehyde <=> (2S,4S)-4-Hydroxy-2,3,4,5-tetrahydrodipicolinate. L-Aspartate 4-semialdehyde + Pyruvate <=> (2S,4S)-4-Hydroxy-2,3,4,5-tetrahydrodipicolinate + H2O (R10147, EC 4.3.3.7). Catalysed by 4-hydroxy-tetrahydrodipicolinate synthase: 122069661.
- Caffeine <=> Theobromine. S-Adenosyl-L-methionine + Theobromine <=> S-Adenosyl-L-homocysteine + Caffeine (R07920, EC 2.1.1.160). Catalysed by caffeine synthase: 122087126.
- Theobromine <=> 7-Methylxanthine. S-Adenosyl-L-methionine + 7-Methylxanthine <=> S-Adenosyl-L-homocysteine + Theobromine (R07919, EC 2.1.1.160). Catalysed by caffeine synthase: 122087126.
- Xanthine <=> Urate. Xanthine + NAD+ + H2O <=> Urate + NADH + H+ (R02103, EC 1.17.1.4). Catalysed by xanthine dehydrogenase/oxidase: 122070457, 122070465, 122071657.
- Urate <=> 5-Hydroxyisourate. Urate + Oxygen + H2O <=> 5-Hydroxyisourate + Hydrogen peroxide (R02106, EC 1.7.3.3). Catalysed by urate oxidase: 122058293.
- (S)-Allantoin <=> Allantoate. (S)-Allantoin + H2O <=> Allantoate (R02425, EC 3.5.2.5). Catalysed by allantoinase: 122093294.
- Urea <=> HCO3- + Ammonia. Urea + 2 H2O <=> HCO3- + 2 Ammonia (R13420, EC 3.5.1.5). Catalysed by urease: 122094171, 122094176.
- Ammonia <=> L-Glutamine. ATP + L-Glutamate + Ammonia <=> ADP + Orthophosphate + L-Glutamine (R00253, EC 6.3.1.2). Catalysed by glutamine synthetase: 122057031, 122071002, 122084592, 122087319.
- (S)-Ureidoglycolate <=> Ammonia + CO2. (S)-Ureidoglycolate + H2O <=> Glyoxylate + 2 Ammonia + CO2 (R00469, EC 3.5.1.116). Catalysed by ureidoglycolate amidohydrolase: 122066950.
- Allantoate <=> (S)-Ureidoglycine. Allantoate + H2O <=> (S)-Ureidoglycine + Ammonia + CO2 (R02423, EC 3.5.3.9). Catalysed by allantoate deiminase: 122058717, 122082251.
- (S)-Ureidoglycine <=> (S)-Ureidoglycolate. (S)-Ureidoglycine + H2O <=> (S)-Ureidoglycolate + Ammonia (R05554, EC 3.5.3.26). Catalysed by (S)-ureidoglycine aminohydrolase: 122066798.
- 1,3,7-Trimethyluric acid <=> 3,6,8-Trimethylallantoin. 1,3,7-Trimethyluric acid + Oxygen + 2 H2O <=> 3,6,8-Trimethylallantoin + CO2 + Hydrogen peroxide (R07981, EC 1.7.3.3). Catalysed by urate oxidase: 122058293.
- Acrylic acid <=> Acrylamide. Acrylic acid + Ammonia <=> Acrylamide + H2O (R05551, EC 3.5.1.4). Catalysed by amidase: 122061660, 122068640, 122072749, 122072808, 122074187, 122081604, 122089356, 122091321, 122091323, 122091324, 122092075.
- Sulfate <=> Adenylyl sulfate. ADP + Sulfate <=> Orthophosphate + Adenylyl sulfate (R00530, EC 2.7.7.5). Catalysed by sulfate adenylyltransferase (ADP) / adenylylsulfatase: 122066603, 122069256, 122080996, 122085704.
- 3'-Phosphoadenylyl sulfate <=> Adenylyl sulfate. 3'-Phosphoadenylyl sulfate + H2O <=> Adenylyl sulfate + Orthophosphate (R00508, EC 3.1.3.7). Catalysed by 3'(2'), 5'-bisphosphate nucleotidase: 122059786, 122068183, 122070021, 122072593; 3'(2'), 5'-bisphosphate nucleotidase / inositol polyphosphate 1-phosphatase: 122062507.
- Sulfite <=> Sulfate. Sulfite + Oxygen + H2O <=> Sulfate + Hydrogen peroxide (R00533, EC 1.8.3.1). Catalysed by sulfite oxidase: 122077518, 122077821.
- Sulfite <=> Adenylyl sulfate. AMP + Sulfite + Glutathione disulfide <=> Adenylyl sulfate + 2 Glutathione (R05717, EC 1.8.4.9). Catalysed by adenylyl-sulfate reductase (glutathione): 122059929, 122092831.
- O-Succinyl-L-homoserine + Hydrogen sulfide <=> L-Homocysteine + Succinate (R01288, EC 2.5.1.48). Catalysed by cystathionine gamma-synthase: 122064687, 122076661.
- S-Sulfanylglutathione <=> Sulfite. S-Sulfanylglutathione + Oxygen + H2O <=> Glutathione + Sulfite (R08678, EC 1.13.11.18). Catalysed by sulfur dioxygenase: 122058645.
- Methanethiol <=> Hydrogen sulfide. Methanethiol + Oxygen + H2O <=> Hydrogen sulfide + Formaldehyde + Hydrogen peroxide (R01851, EC 1.8.3.4). Catalysed by methanethiol oxidase: 122065462, 122082593, 122091946.
- Thiosulfate <=> Sulfite. Thiosulfate + Cyanide ion <=> Sulfite + Thiocyanate (R01931, EC 2.8.1.1). Catalysed by thiosulfate/3-mercaptopyruvate sulfurtransferase: 122060208, 122093747.
- D-Glucose 1-phosphate <=> UDP-glucose. UTP + D-Glucose 1-phosphate <=> Diphosphate + UDP-glucose (R00289, EC 2.7.7.64, 2.7.7.9). Catalysed by UTP--glucose-1-phosphate uridylyltransferase: 122071024, 122078307, 122081536; UDP-sugar pyrophosphorylase: 122072129, 122094797.
- UDP-glucose <=> UDP-glucuronate. UDP-glucose + H2O + 2 NAD+ <=> UDP-glucuronate + 2 NADH + 2 H+ (R00286, EC 1.1.1.22). Catalysed by UDPglucose 6-dehydrogenase: 122059733, 122076844, 122079856, 122094384.
- O-Phospho-L-serine <=> L-Serine. O-Phospho-L-serine + H2O <=> L-Serine + Orthophosphate (R00582, EC 3.1.3.3). Catalysed by phosphoserine phosphatase: 122092102.
- Ethanol <=> Acetaldehyde. Ethanol + NADP+ <=> Acetaldehyde + NADPH + H+ (R00746, EC 1.1.1.2). Catalysed by alcohol dehydrogenase (NADP+): 122057257, 122060951, 122078220, 122079994, 122081706, 122087517.
- Ethanol <=> Acetaldehyde. Ethanol + NAD+ <=> Acetaldehyde + NADH + H+ (R00754, EC 1.1.1.1). Catalysed by S-(hydroxymethyl)glutathione dehydrogenase / alcohol dehydrogenase: 122057663, 122070139, 122081262, 122083106, 122083568, 122084601, 122085401, 122085878; alcohol dehydrogenase class-P: 122061456, 122065183, 122065188, 122065190, 122065191, 122085959, 122086002, 122086015, 122086027, 122088950, 122088951, 122089443, 122094279.
- D-Fructose 1-phosphate <=> Glycerone phosphate. D-Fructose 1-phosphate <=> Glycerone phosphate + D-Glyceraldehyde (R02568, EC 4.1.2.13). Catalysed by fructose-bisphosphate aldolase, class I: 122065625, 122065989, 122066163, 122082385, 122083383, 122086949, 122088023, 122093714, 122094746.
- alpha-D-Glucose <=> beta-D-Glucose (R01602, EC 5.1.3.3). Catalysed by aldose 1-epimerase: 122075464, 122077779, 122078908, 122088463.
- beta-D-Glucose <=> beta-D-Glucose 6-phosphate. ATP + beta-D-Glucose <=> ADP + beta-D-Glucose 6-phosphate (R01600, EC 2.7.1.1). Catalysed by hexokinase: 122061862, 122062382, 122071888, 122075131, 122085002, 122089321.
- alpha-D-Glucose <=> alpha-D-Glucose 6-phosphate. ATP + alpha-D-Glucose <=> ADP + alpha-D-Glucose 6-phosphate (R01786, EC 2.7.1.1). Catalysed by hexokinase: 122061862, 122062382, 122071888, 122075131, 122085002, 122089321.
- D-Glucose 1-phosphate <=> alpha-D-Glucose 6-phosphate (R00959, EC 5.4.2.2). Catalysed by phosphoglucomutase: 122077124, 122079760, 122082489.
- Benzoyl phosphate <=> Benzoate. Benzoyl phosphate + H2O <=> Benzoate + Orthophosphate (R01421, EC 3.6.1.7). Catalysed by acylphosphatase: 122057303, 122080023.
- D-Glucuronate <=> D-Glucuronate 1-phosphate. ATP + D-Glucuronate <=> ADP + D-Glucuronate 1-phosphate (R01476, EC 2.7.1.43). Catalysed by glucuronokinase: 122062104, 122081103.
- D-Glucuronate 1-phosphate <=> UDP-glucuronate. UTP + D-Glucuronate 1-phosphate <=> Diphosphate + UDP-glucuronate (R01381, EC 2.7.7.64). Catalysed by UDP-sugar pyrophosphorylase: 122072129, 122094797.
- Pyridoxine <=> Pyridoxal. Pyridoxine + NADP+ <=> Pyridoxal + NADPH + H+ (R01708, EC 1.1.1.65). Catalysed by pyridoxine 4-dehydrogenase: 122081272.
- Pyridoxamine <=> Pyridoxal. Pyridoxamine + H2O + Oxygen <=> Pyridoxal + Ammonia + Hydrogen peroxide (R01710, EC 1.4.3.5). Catalysed by pyridoxamine 5'-phosphate oxidase: 122084518; pyridoxal 5'-phosphate synthase / NAD(P)H-hydrate epimerase: 122062793.
- Pyridoxine <=> Pyridoxal. Pyridoxine + Oxygen <=> Pyridoxal + Hydrogen peroxide (R01711, EC 1.4.3.5). Catalysed by pyridoxamine 5'-phosphate oxidase: 122084518; pyridoxal 5'-phosphate synthase / NAD(P)H-hydrate epimerase: 122062793.
- L-Homoserine <=> O-Phospho-L-homoserine. ATP + L-Homoserine <=> ADP + O-Phospho-L-homoserine (R01771, EC 2.7.1.39). Catalysed by homoserine kinase: 122077165, 122077411.
- O-Phospho-L-homoserine <=> L-Threonine. O-Phospho-L-homoserine + H2O <=> L-Threonine + Orthophosphate (R01466, EC 4.2.3.1). Catalysed by threonine synthase: 122068654, 122083143.
- L-Threonine <=> Glycine. L-Threonine <=> Glycine + Acetaldehyde (R00751, EC 4.1.2.48). Catalysed by threonine aldolase: 122093417.
- L-Homoserine <=> L-Aspartate 4-semialdehyde. L-Homoserine + NAD+ <=> L-Aspartate 4-semialdehyde + NADH + H+ (R01773, EC 1.1.1.3). Catalysed by bifunctional aspartokinase / homoserine dehydrogenase 1: 122076938.
- L-Homoserine <=> L-Aspartate 4-semialdehyde. L-Homoserine + NADP+ <=> L-Aspartate 4-semialdehyde + NADPH + H+ (R01775, EC 1.1.1.3). Catalysed by bifunctional aspartokinase / homoserine dehydrogenase 1: 122076938.
- Pectin <=> Pectate. Pectin + n H2O <=> n Methanol + Pectate (R02362, EC 3.1.1.11). Catalysed by pectinesterase: 122057099, 122057631, 122058997, 122058998, 122059450, 122059656, 122063783, 122065661, 122066370, 122066699, 122067361, 122067363, 122071760, 122071958, 122074170, 122074667, 122078671, 122080874, 122080960, 122082193, 122086286, 122086458, 122087389, 122087680, 122088073, 122091176, 122092307, 122092408, 122092777.
- Pectate <=> Digalacturonate. Pectate + H2O <=> Digalacturonate + Pectate (R02360, EC 3.2.1.15). Catalysed by polygalacturonase: 122059778, 122061700, 122061732, 122063767, 122063777, 122063785, 122064844, 122065217, 122065260, 122069182, 122070809, 122071794, 122077755, 122078252, 122078589, 122078590, 122083126, 122089024, 122092380, 122092864, 122093962.
- Digalacturonate <=> D-Galacturonate. Digalacturonate + H2O <=> 2 D-Galacturonate (R07413, EC 3.2.1.67). Catalysed by galacturan 1,4-alpha-galacturonidase: 122057274, 122059027, 122062845, 122065662, 122066705, 122074598, 122074599, 122074600, 122074601, 122075419, 122082848, 122092887.
- Pectate <=> 4-(4-Deoxy-alpha-D-gluc-4-enuronosyl)-D-galacturonate. Pectate <=> 4-(4-Deoxy-alpha-D-gluc-4-enuronosyl)-D-galacturonate + Pectate (R02361, EC 4.2.2.2). Catalysed by pectate lyase: 122057334, 122059369, 122059426, 122059750, 122068386, 122068395, 122069475, 122069806, 122078156, 122078415, 122079696, 122086122, 122089450, 122093095, 122093096, 122093097, 122094719.
- (S)-Lactate <=> Pyruvate. (S)-Lactate + NAD+ <=> Pyruvate + NADH + H+ (R00703, EC 1.1.1.27). Catalysed by L-lactate dehydrogenase: 122079045, 122080814.
- 6-Hydroxyhexanoic acid <=> Adipate semialdehyde. 6-Hydroxyhexanoic acid + NADP+ <=> Adipate semialdehyde + NADPH + H+ (R05231, EC 1.1.1.2). Catalysed by alcohol dehydrogenase (NADP+): 122057257, 122060951, 122078220, 122079994, 122081706, 122087517.
- LL-2,6-Diaminoheptanedioate <=> meso-2,6-Diaminoheptanedioate (R02735, EC 5.1.1.7). Catalysed by diaminopimelate epimerase: 122057961, 122091515.
- meso-2,6-Diaminoheptanedioate <=> L-Lysine. meso-2,6-Diaminoheptanedioate <=> L-Lysine + CO2 (R00451, EC 4.1.1.20). Catalysed by diaminopimelate decarboxylase: 122063091, 122075119.
- 3-Hydroxy-3-(4-methylpent-3-en-1-yl)glutaryl-CoA <=> 7-Methyl-3-oxo-6-octenoyl-CoA. 3-Hydroxy-3-(4-methylpent-3-en-1-yl)glutaryl-CoA <=> 7-Methyl-3-oxo-6-octenoyl-CoA + Acetate (R08090, EC 4.1.3.4). Catalysed by hydroxymethylglutaryl-CoA lyase: 122057060, 122070243.
- (2E)-5-Methylhexa-2,4-dienoyl-CoA <=> 3-Hydroxy-5-methylhex-4-enoyl-CoA. (2E)-5-Methylhexa-2,4-dienoyl-CoA + H2O <=> 3-Hydroxy-5-methylhex-4-enoyl-CoA (R08093, EC 4.2.1.17). Catalysed by enoyl-CoA hydratase: 122091086.
- O-Phospho-L-serine <=> 3-Phosphonooxypyruvate. O-Phospho-L-serine + 2-Oxoglutarate <=> 3-Phosphonooxypyruvate + L-Glutamate (R04173, EC 2.6.1.52). Catalysed by phosphoserine aminotransferase: 122087626.
- 2,3,4,5-Tetrahydrodipicolinate <=> (2S,4S)-4-Hydroxy-2,3,4,5-tetrahydrodipicolinate. 2,3,4,5-Tetrahydrodipicolinate + NAD+ + H2O <=> (2S,4S)-4-Hydroxy-2,3,4,5-tetrahydrodipicolinate + NADH + H+ (R04198, EC 1.17.1.8). Catalysed by 4-hydroxy-tetrahydrodipicolinate reductase: 122079496, 122093689.
- 2,3,4,5-Tetrahydrodipicolinate <=> (2S,4S)-4-Hydroxy-2,3,4,5-tetrahydrodipicolinate. 2,3,4,5-Tetrahydrodipicolinate + NADP+ + H2O <=> (2S,4S)-4-Hydroxy-2,3,4,5-tetrahydrodipicolinate + NADPH + H+ (R04199, EC 1.17.1.8). Catalysed by 4-hydroxy-tetrahydrodipicolinate reductase: 122079496, 122093689.
- Chloroacetaldehyde <=> Chloroacetic acid. Chloroacetaldehyde + NAD+ + H2O <=> Chloroacetic acid + NADH + H+ (R05286, EC 1.2.1.3). Catalysed by aldehyde dehydrogenase (NAD+): 122076916, 122078894, 122079037, 122080229, 122083827, 122090817, 122091587, 122091898.
- trans-3-Chloro-2-propene-1-ol <=> trans-3-Chloroallyl aldehyde. trans-3-Chloro-2-propene-1-ol + NAD+ <=> trans-3-Chloroallyl aldehyde + NADH + H+ (R05233, EC 1.1.1.1). Catalysed by S-(hydroxymethyl)glutathione dehydrogenase / alcohol dehydrogenase: 122057663, 122070139, 122081262, 122083106, 122083568, 122084601, 122085401, 122085878.
- trans-3-Chloroallyl aldehyde <=> trans-3-Chloroacrylic acid. trans-3-Chloroallyl aldehyde + H2O <=> trans-3-Chloroacrylic acid + 2 H+ (R05237, EC 1.2.1.3). Catalysed by aldehyde dehydrogenase (NAD+): 122076916, 122078894, 122079037, 122080229, 122083827, 122090817, 122091587, 122091898.
- cis-3-Chloro-2-propene-1-ol <=> cis-3-Chloroallyl aldehyde. cis-3-Chloro-2-propene-1-ol + NAD+ <=> cis-3-Chloroallyl aldehyde + NADH + H+ (R05234, EC 1.1.1.1). Catalysed by S-(hydroxymethyl)glutathione dehydrogenase / alcohol dehydrogenase: 122057663, 122070139, 122081262, 122083106, 122083568, 122084601, 122085401, 122085878.
- cis-3-Chloroallyl aldehyde <=> cis-3-Chloroacrylic acid. cis-3-Chloroallyl aldehyde + H2O <=> cis-3-Chloroacrylic acid + 2 H+ (R05238, EC 1.2.1.3). Catalysed by aldehyde dehydrogenase (NAD+): 122076916, 122078894, 122079037, 122080229, 122083827, 122090817, 122091587, 122091898.
- 1-Hydroxymethylnaphthalene <=> 1-Naphthaldehyde. 1-Hydroxymethylnaphthalene + NAD+ <=> 1-Naphthaldehyde + NADH + H+ (R06917, EC 1.1.1.1). Catalysed by S-(hydroxymethyl)glutathione dehydrogenase / alcohol dehydrogenase: 122057663, 122070139, 122081262, 122083106, 122083568, 122084601, 122085401, 122085878.
- (2-Naphthyl)methanol <=> 2-Naphthaldehyde. (2-Naphthyl)methanol + NAD+ <=> 2-Naphthaldehyde + NADH + H+ (R06927, EC 1.1.1.1). Catalysed by S-(hydroxymethyl)glutathione dehydrogenase / alcohol dehydrogenase: 122057663, 122070139, 122081262, 122083106, 122083568, 122084601, 122085401, 122085878.
- 2-Phenylacetamide <=> Phenylacetic acid. 2-Phenylacetamide + H2O <=> Phenylacetic acid + Ammonia (R02540, EC 3.5.1.4). Catalysed by amidase: 122061660, 122068640, 122072749, 122072808, 122074187, 122081604, 122089356, 122091321, 122091323, 122091324, 122092075.
- Benzamide <=> Benzoate. Benzamide + H2O <=> Benzoate + Ammonia (R05590, EC 3.5.1.4). Catalysed by amidase: 122061660, 122068640, 122072749, 122072808, 122074187, 122081604, 122089356, 122091321, 122091323, 122091324, 122092075.
- (R)-Lactate <=> Methylglyoxal. (R)-Lactate <=> Methylglyoxal + H2O (R09796, EC 4.2.1.130). Catalysed by D-lactate dehydratase: 122092034.

Other genes on the map:
- 122078246: probable isoprenylcysteine alpha-carbonyl methylesterase ICMEL2 [K15889; EC 3.1.1.-]
- 122083478: isoprenylcysteine alpha-carbonyl methylesterase ICME-like [K15889; EC 3.1.1.-]

Modules complete in this genome:
- Pentose phosphate pathway (Pentose phosphate cycle) (M00004)
- Pentose phosphate pathway, oxidative phase, glucose-6P => ribulose-5P (M00006)
- Pentose phosphate pathway, non-oxidative phase, fructose-6P => ribose-5P (M00007)
- C4-dicarboxylic acid cycle, phosphoenolpyruvate carboxykinase type (M00170)
- C4-dicarboxylic acid cycle, NAD - malic enzyme type (M00171)
- C4-dicarboxylic acid cycle, NADP - malic enzyme type (M00172)
- Assimilatory nitrate reduction, nitrate => ammonia (M00531)
- CAM (Crassulacean acid metabolism), dark (M00168)
- Reductive pentose phosphate cycle (Calvin cycle) (M00165)
- CAM (Crassulacean acid metabolism), light (M00169)
